One subsystem of JX_bin_10_pep (JianfengLiu1/Biohydrogen_GEMs_iMeta), a genome-scale metabolic model of an organism or community that the file does not name: 50 reactions and 8 genes.
The model file names no subsystems; reactions are grouped by the subsystem or pathway that their identifiers have in BiGG, VMH, KEGG or MetaCyc, so a group may be only a fragment of its pathway.

1. 2-acyl-glycerophospho-glycerol acyltransferase (n-C18:1)
   2-Acyl-sn-glycero-3-phosphoglycerol (n-C18:1) + ATP + Octadecenoate (n-C18:1) → AMP + Phosphatidylglycerol (dioctadec-11-enoyl, n-C18:1) + Diphosphate  (cytosol)

2. Acyl-(acyl carrier protein):phosphate acyltransferase (C12:0)
   Dodecanoyl-ACP (n-C12:0ACP) + H+ + Phosphate → Acyl carrier protein + Dodecanoly-phosphate (n-C12:0)  (cytosol)
   Genes: JX_bin_10_GM000483

3. Acyl-phosphate:glycerol-3-phosphate acyltransferase (C12:0)
   Dodecanoly-phosphate (n-C12:0) + Glycerol 3-phosphate → 1-dodecanoyl-sn-glycerol 3-phosphate + H+ + Phosphate  (cytosol)
   Genes: JX_bin_10_GM001223

4. 1-tetradecanoyl-sn-glycerol 3-phosphate O-acyltransferase (n-C12:0), EC 2.3.1.51
   1-dodecanoyl-sn-glycerol 3-phosphate + Dodecanoyl-ACP (n-C12:0ACP) → Acyl carrier protein + 1,2-didodecanoyl-sn-glycerol 3-phosphate  (cytosol)

5. Acyl-(acyl carrier protein):phosphate acyltransferase (C16:1)
   H+ + Cis-hexadec-9-enoyl-[acyl-carrier protein] (n-C16:1) + Phosphate → Acyl carrier protein + Hexadecanoyl-phosphate (n-C16:1)  (cytosol)
   Genes: JX_bin_10_GM000483

6. Acyl-phosphate:glycerol-3-phosphate acyltransferase (C16:1)
   Glycerol 3-phosphate + Hexadecanoyl-phosphate (n-C16:1) → 1-hexadec-9-enoyl-sn-glycerol 3-phosphate + H+ + Phosphate  (cytosol)
   Genes: JX_bin_10_GM001223

7. 1-hexadec-7-enoyl-sn-glycerol 3-phosphate O-acyltransferase (n-C16:1), EC 2.3.1.51
   1-hexadec-9-enoyl-sn-glycerol 3-phosphate + Cis-hexadec-9-enoyl-[acyl-carrier protein] (n-C16:1) → Acyl carrier protein + 1,2-dihexadec-9-enoyl-sn-glycerol 3-phosphate  (cytosol)

8. CDP-diacylglycerol synthetase (n-C16:1), EC 2.7.7.41
   CTP + H+ + 1,2-dihexadec-9-enoyl-sn-glycerol 3-phosphate → CDP-1,2-dihexadec-9-enoylglycerol + Diphosphate  (cytosol)
   Genes: JX_bin_10_GM000974

9. Phosphatidylglycerol synthase (n-C16:1), EC 2.7.8.5
   CDP-1,2-dihexadec-9-enoylglycerol + Glycerol 3-phosphate → CMP + H+ + Phosphatidylglycerophosphate (dihexadec-9-enoyl, n-C16:1)  (cytosol)

10. Phosphatidylglycerol phosphate phosphatase (n-C16:1), EC 3.1.3.27
   H2O + Phosphatidylglycerophosphate (dihexadec-9-enoyl, n-C16:1) → Phosphatidylglycerol (dihexadec-9-enoyl, n-C16:1) + Phosphate  (cytosol)

11. Phosphatidylserine syntase (n-C16:1), EC 2.7.8.8
   CDP-1,2-dihexadec-9-enoylglycerol + L-Serine → CMP + H+ + Phosphatidylserine (dihexadec-9-enoyl, n-C16:1)  (cytosol)

12. Phosphatidylserine decarboxylase (n-C16:1), EC 4.1.1.65
   H+ + Phosphatidylserine (dihexadec-9-enoyl, n-C16:1) → CO2 + Phosphatidylethanolamine (dihexadec-9enoyl, n-C16:1)  (cytosol)

13. Cardiolipin synthase (n-C16:0)
   2 Phosphatidylglycerol (dihexadecanoyl, n-C16:0) ⇌ Cardiolipin (tetrahexadecanoyl, n-C16:0) + Glycerol  (cytosol)
   Genes: JX_bin_10_GM000836

14. CLS
   CDP-1,2-dihexadecanoylglycerol + Phosphatidylglycerol (dihexadecanoyl, n-C16:0) ⇌ Cardiolipin (tetrahexadecanoyl, n-C16:0) + CMP + H+  (cytosol)

15. Diacylglycerol kinase (n-C14:0)
   1,2-Diacyl-sn-glycerol (ditetradecanoyl, n-C14:0) + ATP → ADP + H+ + 1,2-ditetradecanoyl-sn-glycerol 3-phosphate  (cytosol)
   Genes: JX_bin_10_GM000743

16. Diacylglycerol kinase (n-C16:0), EC 2.7.1.107
   1,2-Diacyl-sn-glycerol (dihexadecanoyl, n-C16:0) + ATP → ADP + H+ + 1,2-dihexadecanoyl-sn-glycerol 3-phosphate  (cytosol)
   Genes: JX_bin_10_GM000675 or JX_bin_10_GM000743

17. CDP-diacylglycerol synthetase (n-C16:0), EC 2.7.7.41
   CTP + H+ + 1,2-dihexadecanoyl-sn-glycerol 3-phosphate → CDP-1,2-dihexadecanoylglycerol + Diphosphate  (cytosol)
   Genes: JX_bin_10_GM000974

18. Diacylglycerol kinase (n-C18:0)
   1,2-Diacyl-sn-glycerol (dioctadecanoyl, n-C18:0) + ATP → ADP + H+ + 1,2-dioctadecanoyl-sn-glycerol 3-phosphate  (cytosol)
   Genes: JX_bin_10_GM000743

19. CDP-diacylglycerol synthetase (n-C18:0), EC 2.7.7.41
   CTP + H+ + 1,2-dioctadecanoyl-sn-glycerol 3-phosphate → CDP-1,2-dioctadecanoylglycerol + Diphosphate  (cytosol)
   Genes: JX_bin_10_GM000974

20. Phosphatidylglycerol synthase (n-C18:0), EC 2.7.8.5
   CDP-1,2-dioctadecanoylglycerol + Glycerol 3-phosphate → CMP + H+ + Phosphatidylglycerophosphate (dioctadecanoyl, n-C18:0)  (cytosol)

21. Phosphatidylglycerol phosphate phosphatase (n-C18:0), EC 3.1.3.27
   H2O + Phosphatidylglycerophosphate (dioctadecanoyl, n-C18:0) → Phosphatidylglycerol (dioctadecanoyl, n-C18:0) + Phosphate  (cytosol)

22. Diacylglycerol kinase (n-C18:1)
   1,2-Diacyl-sn-glycerol (dioctadec-11-enoyl, n-C18:1) + ATP → ADP + H+ + 1,2-dioctadec-11-enoyl-sn-glycerol 3-phosphate  (cytosol)
   Genes: JX_bin_10_GM000743

23. CDP-diacylglycerol synthetase (n-C18:1), EC 2.7.7.41
   CTP + H+ + 1,2-dioctadec-11-enoyl-sn-glycerol 3-phosphate → CDP-1,2-dioctadec-11-enoylglycerol + Diphosphate  (cytosol)
   Genes: JX_bin_10_GM000974

24. Phosphatidylglycerol synthase (n-C18:1), EC 2.7.8.5
   CDP-1,2-dioctadec-11-enoylglycerol + Glycerol 3-phosphate → CMP + H+ + Phosphatidylglycerophosphate (dioctadec-11-enoyl, n-C18:1)  (cytosol)

25. Glycerol 3 phosphate dehydrogenase  NAD, EC 1.1.1.8, 1.1.1.94
   Dihydroxyacetone phosphate + H+ + NADH ⇌ Glycerol 3-phosphate + NAD+  (cytosol)
   Genes: JX_bin_10_GM000119

26. Glycerol-3-phosphate acyltransferase (C12:0), EC 2.3.1.15
   Dodecanoyl-ACP (n-C12:0ACP) + Glycerol 3-phosphate → 1-dodecanoyl-sn-glycerol 3-phosphate + Acyl carrier protein  (cytosol)
   Genes: JX_bin_10_GM000483

27. Glycerol-3-phosphate acyltransferase (C16:1), EC 2.3.1.15
   Glycerol 3-phosphate + Cis-hexadec-9-enoyl-[acyl-carrier protein] (n-C16:1) → 1-hexadec-9-enoyl-sn-glycerol 3-phosphate + Acyl carrier protein  (cytosol)
   Genes: JX_bin_10_GM000483 or JX_bin_10_GM001223

28. Lysophospholipase L2 (2-acylglycerophosphotidate, n-C16:1)
   2-hexadec-9-enoyl-sn-glycerol 3-phosphate + H2O → Glycerol 3-phosphate + 2 H+ + Hexadecenoate (n-C16:1)  (cytosol)

29. Phosphatidate phosphatase (periplasmic, n-C14:0)
   H2O + 1,2-ditetradecanoyl-sn-glycerol 3-phosphate → 1,2-Diacyl-sn-glycerol (ditetradecanoyl, n-C14:0) + Phosphate  (periplasm)

30. Phosphatidylglycerol phosphate phosphatase (periplasm, n-C16:1), EC 3.1.3.27
   H2O + Phosphatidylglycerophosphate (dihexadec-9-enoyl, n-C16:1) → Phosphatidylglycerol (dihexadec-9-enoyl, n-C16:1) + Phosphate  (periplasm)

31. Cardiolipin synthase (periplasmic, n-C16:1)
   2 Phosphatidylglycerol (dihexadec-9-enoyl, n-C16:1) ⇌ Cardiolipin (tetrahexadec-9-enoyl, n-C16:1) + Glycerol  (periplasm)
   Genes: JX_bin_10_GM000345

32. Cardiolipin hydrolase (periplasm, n-C16:1)
   Cardiolipin (tetrahexadec-9-enoyl, n-C16:1) + H2O → H+ + 1,2-dihexadec-9-enoyl-sn-glycerol 3-phosphate + Phosphatidylglycerol (dihexadec-9-enoyl, n-C16:1)  (periplasm)

33. Phospholipase A1 (phosphatidate, n-C16:1) (periplasm)
   H2O + 1,2-dihexadec-9-enoyl-sn-glycerol 3-phosphate → 2-hexadec-9-enoyl-sn-glycerol 3-phosphate + Hexadecenoate (n-C16:1)  (periplasm)

34. Cardiolipin synthase (periplasmic, n-C16:0)
   2 Phosphatidylglycerol (dihexadecanoyl, n-C16:0) ⇌ Cardiolipin (tetrahexadecanoyl, n-C16:0) + Glycerol  (periplasm)
   Genes: JX_bin_10_GM000345

35. Cardiolipin hydrolase (periplasm, n-C16:0)
   Cardiolipin (tetrahexadecanoyl, n-C16:0) + H2O → H+ + 1,2-dihexadecanoyl-sn-glycerol 3-phosphate + Phosphatidylglycerol (dihexadecanoyl, n-C16:0)  (periplasm)

36. Phosphatidate phosphatase (periplasmic, n-C16:0), EC 3.1.3.4
   H2O + 1,2-dihexadecanoyl-sn-glycerol 3-phosphate → 1,2-Diacyl-sn-glycerol (dihexadecanoyl, n-C16:0) + Phosphate  (periplasm)

37. Cardiolipin synthase (periplasmic, n-C18:0)
   2 Phosphatidylglycerol (dioctadecanoyl, n-C18:0) ⇌ Cardiolipin (tetraoctadecanoyl, n-C18:0) + Glycerol  (periplasm)
   Genes: JX_bin_10_GM000345

38. Cardiolipin hydrolase (periplasm, n-C18:0)
   Cardiolipin (tetraoctadecanoyl, n-C18:0) + H2O → H+ + 1,2-dioctadecanoyl-sn-glycerol 3-phosphate + Phosphatidylglycerol (dioctadecanoyl, n-C18:0)  (periplasm)

39. Phosphatidate phosphatase (periplasmic, n-C18:0)
   H2O + 1,2-dioctadecanoyl-sn-glycerol 3-phosphate → 1,2-Diacyl-sn-glycerol (dioctadecanoyl, n-C18:0) + Phosphate  (periplasm)

40. Cardiolipin synthase (periplasmic, n-C18:1)
   2 Phosphatidylglycerol (dioctadec-11-enoyl, n-C18:1) ⇌ Cardiolipin (tetraoctadec-11-enoyl, n-C18:1) + Glycerol  (periplasm)
   Genes: JX_bin_10_GM000345

41. Cardiolipin hydrolase (periplasm, n-C18:1)
   Cardiolipin (tetraoctadec-11-enoyl, n-C18:1) + H2O → H+ + 1,2-dioctadec-11-enoyl-sn-glycerol 3-phosphate + Phosphatidylglycerol (dioctadec-11-enoyl, n-C18:1)  (periplasm)

42. Phosphatidate phosphatase (periplasmic, n-C18:1)
   H2O + 1,2-dioctadec-11-enoyl-sn-glycerol 3-phosphate → 1,2-Diacyl-sn-glycerol (dioctadec-11-enoyl, n-C18:1) + Phosphate  (periplasm)

43. Phospholipase A1 (phosphatidylglycerol, n-C18:1) (periplasm)
   H2O + Phosphatidylglycerol (dioctadec-11-enoyl, n-C18:1) → 2-Acyl-sn-glycero-3-phosphoglycerol (n-C18:1) + H+ + Octadecenoate (n-C18:1)  (periplasm)

44. Phosphatidylglycerol phosphate phosphatase (periplasm, n-C18:0), EC 3.1.3.27
   H2O + Phosphatidylglycerophosphate (dioctadecanoyl, n-C18:0) → Phosphatidylglycerol (dioctadecanoyl, n-C18:0) + Phosphate  (periplasm)

45. Phosphatidylglycerol phosphate phosphatase (periplasm, n-C18:1), EC 3.1.3.27
   H2O + Phosphatidylglycerophosphate (dioctadec-11-enoyl, n-C18:1) → Phosphatidylglycerol (dioctadec-11-enoyl, n-C18:1) + Phosphate  (periplasm)

46. Phospholipase A2 (phosphatidate, n-C12:0) (periplasm), EC 3.1.1.4
   H2O + 1,2-didodecanoyl-sn-glycerol 3-phosphate → 1-dodecanoyl-sn-glycerol 3-phosphate + Dodecanoate (n-C12:0) + H+  (periplasm)

47. Lysophospholipase L1 (2-acylglycerophosphotidate, n-C12:0) (periplasm), EC 3.1.1.5
   1-dodecanoyl-sn-glycerol 3-phosphate + H2O → Dodecanoate (n-C12:0) + Glycerol 3-phosphate + H+  (periplasm)

48. Phospholipase A2 (phosphatidylethanolamine, n-C16:1) (periplasm)
   H2O + Phosphatidylethanolamine (dihexadec-9enoyl, n-C16:1) → 1-Acyl-sn-glycero-3-phosphoethanolamine (n-C16:1) + H+ + Hexadecenoate (n-C16:1)  (periplasm)

49. Lysophospholipase L1 (2-acylglycerophosphoethanolamine, n-C16:1) (periplasm)
   1-Acyl-sn-glycero-3-phosphoethanolamine (n-C16:1) + H2O → Sn-Glycero-3-phosphoethanolamine + H+ + Hexadecenoate (n-C16:1)  (periplasm)

50. Sulfite reductase
   5 H+ + 3 NADH + Sulfite → 3 H2O + Hydrogen sulfide + 3 NAD+  (cytosol)

Genes: JX_bin_10_GM000483, JX_bin_10_GM001223, JX_bin_10_GM000836, JX_bin_10_GM000345, JX_bin_10_GM000743, JX_bin_10_GM000675, JX_bin_10_GM000974, JX_bin_10_GM000119

Subsystem: Glycerophospholipid metabolism